AGORA2 Escherichia coli 97 0246: Cell wall biosynthesis
Organism: Escherichia coli 97 0246
39 reactions and 35 genes.

- CMP + 2 H+ + Plasmenylethanolamine <-> 1-Alkenyl-2-acylglycerol + CDP-ethanolamine(1-) in the cytosol. R07384, encoded by EC970246_RS06725 or WP_000964131.1.
- Ethanolamine -> Acetaldehyde + Ammonium in the cytosol. Ethanolamine ammonia-lyase (EC 4.3.1.7), encoded by (EC970246_RS17660 or WP_000372374.1) or (EC970246_RS08655 or WP_000423729.1).
- Ethanolamine + phosphate -> (2-Aminoethyl)phosphonate + Hydrogen peroxide in the cytosol. Ethanolamine phosphorylase (EC 4.99.1.-), encoded by EC970246_RS03700.
- Acetyl-CoA + D-Glucosamine 1-phosphate -> N-Acetyl-D-glucosamine 1-phosphate + CoA + H+ in the cytosol. glucosamine-1-phosphate N-acetyltransferase (EC 2.3.1.157), encoded by 869670.4.3663_5_4.peg.
- ATP + Ammonium + Undecaprenyl-diphospho-N-acetylmuramoyl-(N-acetylglucosamine)-L-alanyl-D-glutamyl-L-lysyl-D-alanyl-D-alanine -> ADP + H+ + phosphate + Undecaprenyl-diphospho-N-acetylmuramoyl-(N-acetylglucosamine)-L-alanyl-D-glutaminyl-L-lysyl-D-alanyl-D-alanine in the cytosol. glutamine synthetase (uaaAgld) (EC 6.3.1.2), encoded by EC970246_RS19410.
- 3-hydroxyadipyl-CoA + NAD+ -> 2 H+ + NADH + 3-Oxoadipyl-CoA in the cytosol. 3-hydroxybutyryl-CoA dehydrogenase (EC 1.1.1.157), no gene assigned.
- Glycerol 3-phosphate + fa6coa,Iso-C16:0 CoA Isohexadecanoyl-CoA <-> 1-hexadecanoyl-sn-glycerol 3-phosphate + CoA in the cytosol. Hexadecanoyl(palmitoyl)-glycerol-3-phosphate O-acyltransferase, encoded by (EC970246_RS03095 or WP_001272796.1) or (EC970246_RS10885 and EC970246_RS13695).
- D-Glucosamine 1-phosphate <-> D-Glucosamine 6-phosphate in the cytosol. phosphoglucosamine mutase (EC 5.4.2.10), encoded by 869670.4.2778_3.peg.
- Glycerol 3-phosphate + Stearoyl-CoA (n-C18:0CoA) -> 1-octadecanoyl-sn-glycerol 3-phosphate + CoA in the cytosol. Stearoyl-glycerol-3-phosphate O-acyltransferase, encoded by (WP_001272796.1 or EC970246_RS03095) or (EC970246_RS13695 and EC970246_RS10885).
- Glycerol 3-phosphate + Tetradecanoyl-CoA (n-C14:0CoA) <-> 1-tetradecanoyl-sn-glycerol 3-phosphate + CoA in the cytosol. Tetradecanoyl-CoA(myristoyl)-glycerol-3-phosphate O-acyltransferase, encoded by (EC970246_RS03095 or WP_001272796.1) or (EC970246_RS13695 and EC970246_RS10885).
- dTDP-4-dehydro-6-deoxy-alpha-D-glucose(2-) + L-glutamate -> 2-Oxoglutarate + dTDP-4-amino-4,6-dideoxy-D-galactose in the cytosol. dTDP-4-amino-4,6-dideoxy-D-glucose transaminase (EC 2.6.1.59), encoded by EC970246_RS09025.
- Acetyl-CoA + dTDP-4-amino-4,6-dideoxy-D-galactose -> CoA + dTDP-4-acetamido-4,6-dideoxy-D-galactose + H+ in the cytosol. dTDP-4-amino-4,6-dideoxy-D-glucose acetyltransferase (EC 2.3.1.210), encoded by EC970246_RS09030.
- dTDP-4-dehydro-6-deoxy-alpha-D-glucose(2-) -> dTDP-4-dehydro-6-deoxy-L-mannose(2-) in the cytosol. DTDP-4-Dehydrorhamnose 3, 5-Epimerase (EC 5.1.3.13), no gene assigned.
- Myristoyllipoteichoic acid (n=24), linked, unsubstituted + 24 UDP-N-acetyl-alpha-D-glucosamine(2-) <-> 24 H+ + Myristoyllipoteichoic acid (n=24), linked, N-acetyl-D-glucosamine + 24 UDP in the cytosol. myristoyl-lipoteichoic acid synthesis (n=24), linked, N-acetylglucosamine substituted (EC 2.7.8.-), encoded by EC970246_RS09060.
- Palmitoyllipoteichoic acid (n=24), linked, unsubstituted + 24 UDP-N-acetyl-alpha-D-glucosamine(2-) <-> 24 H+ + Palmitoyllipoteichoic acid (n=24), linked, N-acetyl-D-glucosamine + 24 UDP in the cytosol. palmitoyl-lipoteichoic acid synthesis (n=24), linked, N-acetylglucosamine substituted (EC 2.7.8.-), encoded by EC970246_RS09060.
- Stearoyllipoteichoic acid (n=24), linked, unsubstituted + 24 UDP-N-acetyl-alpha-D-glucosamine(2-) <-> 24 H+ + Stearoyllipoteichoic acid (n=24), linked, N-acetyl-D-glucosamine + 24 UDP in the cytosol. stearoyl-lipoteichoic acid synthesis (n=24), linked, N-acetylglucosamine substituted (EC 2.7.8.-), encoded by EC970246_RS09060.
- Anteisopentadecanoyllipoteichoic acid (n=24), linked, unsubstituted + 24 UDP-N-acetyl-alpha-D-glucosamine(2-) <-> Anteisopentadecanoyllipoteichoic acid (n=24), linked, N-acetyl-D-glucosamine + 24 H+ + 24 UDP in the cytosol. anteisopentadecanoyl-lipoteichoic acid synthesis (n=24), linked, N-acetylglucosamine substituted (EC 2.7.8.-), encoded by EC970246_RS09060.
- Anteisoheptadecanoyllipoteichoic acid (n=24), linked, unsubstituted + 24 UDP-N-acetyl-alpha-D-glucosamine(2-) <-> Anteisoheptadecanoyllipoteichoic acid (n=24), linked, N-acetyl-D-glucosamine + 24 H+ + 24 UDP in the cytosol. anteisoheptadecanoyl-lipoteichoic acid synthesis (n=24), linked, N-acetylglucosamine substituted (EC 2.7.8.-), encoded by EC970246_RS09060.
- Isotetradecanoyllipoteichoic acid (n=24), linked, unsubstituted + 24 UDP-N-acetyl-alpha-D-glucosamine(2-) <-> 24 H+ + Isotetradecanoyllipoteichoic acid (n=24), linked, N-acetyl-D-glucosamine + 24 UDP in the cytosol. isotetradecanoyl-lipoteichoic acid synthesis (n=24), linked, N-acetylglucosamine substituted (EC 2.7.8.-), encoded by EC970246_RS09060.
- Isopentadecanoyllipoteichoic acid (n=24), linked, unsubstituted + 24 UDP-N-acetyl-alpha-D-glucosamine(2-) <-> 24 H+ + Isopentadecanoyllipoteichoic acid (n=24), linked, N-acetyl-D-glucosamine + 24 UDP in the cytosol. isopentadecanoyl-lipoteichoic acid synthesis (n=24), linked, N-acetylglucosamine substituted (EC 2.7.8.-), encoded by EC970246_RS09060.
- Isohexadecanoyllipoteichoic acid (n=24), linked, unsubstituted + 24 UDP-N-acetyl-alpha-D-glucosamine(2-) <-> 24 H+ + Isohexadecanoyllipoteichoic acid (n=24), linked, N-acetyl-D-glucosamine + 24 UDP in the cytosol. isohexadecanoyl-lipoteichoic acid synthesis (n=24), linked, N-acetylglucosamine substituted (EC 2.7.8.-), encoded by EC970246_RS09060.
- Isoheptadecanoyllipoteichoic acid (n=24), linked, unsubstituted + 24 UDP-N-acetyl-alpha-D-glucosamine(2-) <-> 24 H+ + Isoheptadecanoyllipoteichoic acid (n=24), linked, N-acetyl-D-glucosamine + 24 UDP in the cytosol. isoheptadecanoyl-lipoteichoic acid synthesis (n=24), linked, N-acetylglucosamine substituted (EC 2.7.8.-), encoded by EC970246_RS09060.
- H+ + NADPH + UDP-N-acetyl-3-O-(1-carboxyvinyl)-D-glucosamine -> NADP+ + UDP-N-acetylmuramate in the cytosol. UDP-N-acetylenolpyruvoylglucosamine reductase (EC 1.1.1.158), encoded by EC970246_RS01585 or WP_001016669.1.
- L-alanine + ATP + UDP-N-acetylmuramate -> ADP + H+ + phosphate + UDP-N-acetylmuramoyl-L-alanine in the cytosol. UDP-N-acetylmuramoyl-L-alanine synthetase (EC 6.3.2.8), encoded by EC970246_RS06705 or (WP_000919231.1 or WP_000044876.1).
- ATP + D-Glutamate + UDP-N-acetylmuramoyl-L-alanine -> ADP + H+ + phosphate + UDP-N-acetylmuramoyl-L-alanyl-D-glutamate in the cytosol. UDP-N-acetylmuramoyl-L-alanyl-D-glutamate synthetase (EC 6.3.2.9), encoded by EC970246_RS06720.
- ATP + L-lysine + UDP-N-acetylmuramoyl-L-alanyl-D-glutamate <-> ADP + H+ + phosphate + UDP-N-acetylmuramoyl-L-alanyl-alpha-D-glutamyl-L-lysine in the cytosol. UDP-N-acetylmuramoyl-L-alanyl-D-glutamate:L-lysine ligase, encoded by EC970246_RS14715 or WP_000192748.1.
- meso-2,6-Diaminoheptanedioate + ATP + UDP-N-acetylmuramoyl-L-alanyl-D-glutamate -> ADP + H+ + phosphate + UDP-N-acetylmuramoyl-L-alanyl-D-gamma-glutamyl-meso-2,6-diaminopimelate in the cytosol. UDP-N-acetylmuramoyl-L-alanyl-D-glutamyl-meso-2,6-diaminopimelate synthetase (EC 6.3.2.13), encoded by EC970246_RS06735.
- D-Alanyl-D-alanine + ATP + UDP-N-acetylmuramoyl-L-alanyl-D-gamma-glutamyl-meso-2,6-diaminopimelate -> ADP + H+ + phosphate + UDP-N-acetylmuramoyl-L-alanyl-D-glutamyl-meso-2,6-diaminopimeloyl-D-alanyl-D-alanine in the cytosol. UDP-N-acetylmuramoyl-L-alanyl-D-glutamyl-meso-2,6-diaminopimeloyl-D-alanyl-D-alanine synthetase (EC 6.3.2.15), no gene assigned.
- Undecaprenyl phosphate + UDP-N-acetylmuramoyl-L-alanyl-D-glutamyl-meso-2,6-diaminopimeloyl-D-alanyl-D-alanine -> Undecaprenyl-diphospho-N-acetylmuramoyl-L-alanyl-D-glutamyl-meso-2,6-diaminopimeloyl-D-alanyl-D-alanine + UMP in the cytosol. phospho-N-acetylmuramoyl-pentapeptide-transferase (meso-2,6-diaminopimelate) (EC 2.7.8.13), encoded by WP_000964131.1 or EC970246_RS06725.
- UDP-N-acetyl-alpha-D-glucosamine(2-) + Undecaprenyl-diphospho-N-acetylmuramoyl-L-alanyl-D-glutamyl-meso-2,6-diaminopimeloyl-D-alanyl-D-alanine -> H+ + Undecaprenyl-diphospho-N-acetylmuramoyl-(N-acetylglucosamine)-L-ala-D-glu-meso-2,6-diaminopimeloyl-D-ala-D-ala + UDP in the cytosol. UDP-N-acetylglucosamine-N-acetylmuramyl-(pentapeptide)pyrophosphoryl-undecaprenol N-acetylglucosamine transferase (EC 2.4.1.227), encoded by EC970246_RS06710 or WP_000016559.1.
- ATP + Ammonium + Undecaprenyl-diphospho-N-acetylmuramoyl-(N-acetylglucosamine)-L-ala-D-glu-meso-2,6-diaminopimeloyl-D-ala-D-ala -> ADP + H+ + phosphate + Undecaprenyl-diphospho-N-acetylmuramoyl-(N-acetylglucosamine)-L-alanyl-D-glutaminyl-meso-2,6-diaminopimeloyl-D-alanyl-D-alanine in the cytosol. glutamine synthetase (uaagmda) (EC 6.3.1.2), encoded by EC970246_RS19410.
- Peptidoglycan polymer (n-1 subunits) + H+ + Undecaprenyl-diphospho-N-acetylmuramoyl-(N-acetylglucosamine)-L-ala-D-glu-meso-2,6-diaminopimeloyl-D-ala-D-ala -> Peptidoglycan polymer (n subunits) + CO2 + Undecaprenyl diphosphate in the cytosol. Peptidoglycan subunit synthesis, encoded by EC970246_RS06430 or EC970246_RS03820.
- H2O + Undecaprenyl diphosphate -> H+ + phosphate + Undecaprenyl phosphate in the cytosol. undecaprenyl-diphosphatase (EC 3.6.1.27), encoded by WP_000892317.1 or EC970246_RS13705 or WP_001305111.1.
- UDP-N-acetyl-alpha-D-glucosamine(2-) + Undecaprenyl phosphate -> UMP + Undecaprenyl diphospho N-acetyl-glucosamine in the cytosol. UDP-N-acetylglucosamine:undecaprenylphosphate N-acetylglucosamine -1-phosphate transferase (EC 2.7.8.33), encoded by EC970246_RS09060.
- UDP-N-acetylmuramoyl-L-alanyl-gamma-D-glutamyl-L-lysyl-D-alanyl-D-alanine + Undecaprenyl phosphate -> Undecaprenyl-diphospho-N-acetylmuramoyl-L-alanyl-gamma-D-glutamyl-L-lysyl-D-alanyl-D-alanine + UMP in the cytosol. phospho-N-acetylmuramoyl-pentapeptide-transferase (gamma-glutamate) (EC 2.7.8.13), encoded by WP_000964131.1 or EC970246_RS06725.
- Undecaprenyl-diphospho-N-acetylmuramoyl-L-alanyl-gamma-D-glutamyl-L-lysyl-D-alanyl-D-alanine + UDP-N-acetyl-alpha-D-glucosamine(2-) -> H+ + Undecaprenyl-diphospho-N-acetylmuramoyl-(N-acetylglucosamine)-L-alanyl-gamma-D-glutamyl-L-lysyl-D-alanyl-D-alanine + UDP in the cytosol. UDP-N-acetylglucosamine-N-acetylmuramyl-(pentapeptide)pyrophosphoryl-undecaprenol N-acetylglucosamine transferase (EC 2.4.1.227), encoded by EC970246_RS06710 or WP_000016559.1.
- ATP + Ammonium + Undecaprenyl-diphospho-N-acetylmuramoyl-(N-acetylglucosamine)-L-alanyl-gamma-D-glutamyl-L-lysyl-D-alanyl-D-alanine -> ADP + H+ + phosphate + Undecaprenyl-diphospho-N-acetylmuramoyl-(N-acetylglucosamine)-L-alanyl-D-isoglutaminyl-L-lysyl-D-alanyl-D-alanine in the cytosol. glutamine synthetase (uaaGgla) (EC 6.3.1.2), encoded by EC970246_RS19410.
- Farnesyl diphosphate + 8 Isopentenyl diphosphate -> 8 Diphosphate + Undecaprenyl diphosphate in the cytosol. Undecaprenyl diphosphate synthase (EC 2.5.1.31), encoded by EC970246_RS06320.
- 2-Octaprenyl-6-methoxy-1,4-benzoquinone + S-Adenosyl-L-methionine -> 2-Octaprenyl-3-methyl-6-methoxy-1,4-benzoquinone + S-Adenosyl-L-homocysteine + H+ in the cytosol. URFGTT (EC 2.1.1.-), encoded by 869670.4.3757_13.peg.